SRR9222338.asm1 (Gibbons-Lab/2021_microbiome_course_data): Methionine Metabolism
Organism: an organism or community that the file does not name
24 reactions and 21 genes.
The model file names no subsystems; reactions are grouped by the subsystem or pathway that their identifiers have in BiGG, VMH, KEGG or MetaCyc, so a group may be only a fragment of its pathway.

reaction | equation | compartment | EC | gene rule | PMID
HSERTA: Homoserine O trans acetylase | Acetyl-CoA + L-Homoserine → O Acetyl L homoserine + CoA | cytosol | 2.3.1.31 | k79_193_11 or k79_2591_1 | -
AHSERL: O acetylhomoserine  thiol  lyase | O Acetyl L homoserine + Methanethiol → Acetate + H+ + L-Methionine | cytosol | 2.5.1.49 | k79_193_11 or (k79_193_11 and k79_3218_2) | -
HCYSS2 | Acetate + H+ + L-Homocysteine + Sulfite + Oxidized thioredoxin → O Acetyl L homoserine + Reduced thioredoxin + Thiosulfate | cytosol | - | k79_193_11 | -
AHSERL2: O acetylhomoserine  thiol  lyase | O Acetyl L homoserine + Hydrogen sulfide → Acetate + H+ + L-Homocysteine | cytosol | 2.5.1.49 | k79_193_11 | -
METB1: Metb1 (rev) | O Acetyl L homoserine + L-Cysteine ⇌ Acetate + L-Cystathionine + H+ | cytosol | 2.5.1.48 | k79_193_11 | -
CYSTGL: Cystathionine g lyase | L-Cystathionine + H2O → 2-Oxobutanoate + L-Cysteine + Ammonium | cytosol | 4.4.1.1 | k79_193_11 | -
SHSL1: O-succinylhomoserine lyase (L-cysteine) | L-Cysteine + O-Succinyl-L-homoserine → L-Cystathionine + H+ + Succinate | cytosol | 2.5.1.48 | k79_193_11 | -
CYSTL: Cystathionine b-lyase | L-Cystathionine + H2O → L-Homocysteine + Ammonium + Pyruvate | cytosol | 4.4.1.8 | k79_1752_58 or k79_193_11 or k79_952_2 | -
AHCi: Adenosylhomocysteinase | S-Adenosyl-L-homocysteine + H2O ⇌ Adenosine + L-Homocysteine | cytosol | 3.3.1.1 | k79_3845_106 or k79_3950_2 | -
CYSTS: Cystathionine beta synthase | L-Homocysteine + L-Serine → L-Cystathionine + H2O | cytosol | 4.2.1.22 | k79_230_18 or k79_3218_2 | -
HCYSMT: Homocysteine S-methyltransferase | S-Adenosyl-L-methionine + L-Homocysteine → S-Adenosyl-L-homocysteine + H+ + L-Methionine | cytosol | 2.1.1.10 | k79_1201_1 or k79_1752_40 or k79_230_18 | -
AHCYSNS: S-adenosylhomocysteine nucleosidase | S-Adenosyl-L-homocysteine + H2O → Adenine + S-Ribosyl-L-homocysteine | cytosol | 3.2.2.9 | k79_1752_47 or k79_3845_106 | -
RHCCE: S-ribosylhomocysteine cleavage enzyme | S-Ribosyl-L-homocysteine → 4,5-dihydroxy-2,3-pentanedione + L-Homocysteine | cytosol | 4.4.1.21 | k79_3845_105 | -
METS: Methionine synthase | 5-Methyltetrahydrofolate + L-Homocysteine → H+ + L-Methionine + 5,6,7,8-Tetrahydrofolate | cytosol | 2.1.1.13 | k79_1201_1 or k79_230_18 | -
METAT: Methionine adenosyltransferase | ATP + H2O + L-Methionine → S-Adenosyl-L-methionine + Phosphate + Diphosphate | cytosol | 2.5.1.6 | k79_3912_2 or k79_3950_1 | -
CYTOM: Cytosine 5 methyltransferase | S-Adenosyl-L-methionine + Cytosine ⇌ 5-Methylcytosine + S-Adenosyl-L-homocysteine + H+ | cytosol | 2.1.1.37 | k79_1609_5 or k79_1831_9 or k79_2853_97 | -
METGL: Methionine g lyase | H2O + L-Methionine → 2-Oxobutanoate + Methanethiol + Ammonium | cytosol | 4.4.1.11 | k79_193_11 | -
METOX2s: Methionine oxidation 2 (spontaneous) | Hydrogen peroxide + L-Methionine → H2O + L-methionine-R-sulfoxide | cytosol | - | none (spontaneous) | -
METSOXR2: L-methionine-R-sulfoxide reductase | L-methionine-R-sulfoxide + Reduced thioredoxin → H2O + L-Methionine + Oxidized thioredoxin | cytosol | 1.8.4.14 | k79_2853_1 or k79_4324_69 or (k79_111_64 and k79_4324_69) or (k79_2853_1 and k79_4324_69) | -
MS_1 | L-Homocysteine + 5 Methyltetrahydropteroyltri L glutamate C25H36N8O12 ⇌ Tetrahydropteroyltri L glutamate C24H34N8O12 + L-Methionine | cytosol | - | k79_2109_20 | -
SHSL2r: O-succinylhomoserine lyase (H2S) | Hydrogen sulfide + O-Succinyl-L-homoserine ⇌ H+ + L-Homocysteine + Succinate | cytosol | 2.5.1.-, 2.5.1.48 | k79_193_11 | -
METSOXR1: L-methionine-S-oxide reductase | L-Methionine Sulfoxide + Reduced thioredoxin → H2O + L-Methionine + Oxidized thioredoxin | cytosol | 1.8.4.13, 1.8.4.14 | k79_2853_1 or k79_4324_69 or (k79_111_64 and k79_4324_69) or (k79_2853_1 and k79_4324_69) | -
HSST: Homoserine O-succinyltransferase | L-Homoserine + Succinyl-CoA → CoA + O-Succinyl-L-homoserine | cytosol | 2.3.1.46 | k79_2591_1 | -
SHSL4r: O succinylhomoserine lyase  elimination   reversible | H2O + O-Succinyl-L-homoserine → 2-Oxobutanoate + H+ + Ammonium + Succinate | cytosol | 2.5.1.48, 4.2.99.9 | k79_193_11 | -